Pathway: Biosynthesis of secondary metabolites - Fusarium falciforme (part 2 of 3)
KEGG pathway ffc01110
Organism: Fusarium falciforme (Eukaryotes > Fungi > Ascomycetes > Sordariomycetes)
Projected from a reference pathway through KEGG orthologs, so not all of it need apply to this organism.

Fusarinine C biosynthesis, ornithine => fusarinine C (module M01071, partly present):
3) New starting compound: L-Ornithine => N5-Hydroxy-L-ornithine. L-Ornithine + NADH + H+ + Oxygen <=> N5-Hydroxy-L-ornithine + NAD+ + H2O (R10790, EC 1.14.13.196). Catalysed by L-ornithine N5-monooxygenase: NCS54_00311300. Alternatively: Reaction R10789 (NCS54_00311300), as in step 1 of module M01070.
4) Anhydromevalonyl-CoA + N5-Hydroxy-L-ornithine => N5-Anhydromevalonyl-N5-hydroxy-L-ornithine. N5-Hydroxy-L-ornithine + Anhydromevalonyl-CoA <=> N5-Anhydromevalonyl-N5-hydroxy-L-ornithine + CoA (R13753, EC 2.3.1.-). Catalysed by N5-hydroxy-L-ornithine N5-transacylase: NCS54_01059600, NCS54_01363000, NCS54_01417400.
5) N5-Anhydromevalonyl-N5-hydroxy-L-ornithine => Fusarinine C. 3 N5-Anhydromevalonyl-N5-hydroxy-L-ornithine <=> Fusarinine C (R13754). Catalysed by fusarinine C synthase: NCS54_01059400, NCS54_01417200.

Further reactions:
  Cycloartenol <=> 24-Methylidenecycloartanol. Cycloartenol + S-Adenosyl-L-methionine <=> 24-Methylidenecycloartanol + S-Adenosyl-L-homocysteine (R07481, EC 2.1.1.41). Catalysed by sterol 24-C-methyltransferase: NCS54_00221300, NCS54_00445000.
  Obtusifoliol <=> 4alpha-Methyl-5alpha-ergosta-8,14,24(28)-trien-3beta-ol. Obtusifoliol + 3 [Reduced NADPH---hemoprotein reductase] + 3 Oxygen <=> 4alpha-Methyl-5alpha-ergosta-8,14,24(28)-trien-3beta-ol + Formate + 3 [Oxidized NADPH---hemoprotein reductase] + 4 H2O (R05731, EC 1.14.14.154). Catalysed by sterol 14alpha-demethylase: NCS54_00085400, NCS54_00743700.
  4alpha-Methyl-5alpha-ergosta-8,14,24(28)-trien-3beta-ol <=> 4alpha-Methylfecosterol. 4alpha-Methyl-5alpha-ergosta-8,14,24(28)-trien-3beta-ol + NADPH + H+ <=> 4alpha-Methylfecosterol + NADP+ (R07483, EC 1.3.1.70). Catalysed by Delta14-sterol reductase: NCS54_00606600, NCS54_00814600, NCS54_00866200.
  4alpha-Methylfecosterol <=> 24-Methylenelophenol (R07484, EC 5.3.3.5). Catalysed by cholestenol Delta-isomerase: NCS54_00645300, NCS54_01042600.
  Delta7-Avenasterol <=> 5-Dehydroavenasterol. Delta7-Avenasterol + 2 Ferrocytochrome b5 + Oxygen + 2 H+ <=> 5-Dehydroavenasterol + 2 Ferricytochrome b5 + 2 H2O (R07486, EC 1.14.19.20). Catalysed by Delta7-sterol 5-desaturase: NCS54_00846400, NCS54_01011800.
  5-Dehydroavenasterol <=> Isofucosterol (R07487, EC 1.3.1.21). Catalysed by 7-dehydrocholesterol reductase: NCS54_00751200.
  Isofucosterol <=> beta-Sitosterol. Isofucosterol + NADPH + H+ <=> beta-Sitosterol + NADP+ (R07488, EC 1.3.1.-). Catalysed by Delta24-sterol reductase: NCS54_01179200.
  5-Dehydroepisterol <=> 24-Methylenecholesterol (R07492, EC 1.3.1.21). Catalysed by 7-dehydrocholesterol reductase: NCS54_00751200.
  24-Methylenecholesterol <=> Campesterol. 24-Methylenecholesterol + NADPH + H+ <=> Campesterol + NADP+ (R07493, EC 1.3.1.-). Catalysed by Delta24-sterol reductase: NCS54_01179200.
  Norsolorinic acid <=> (1'S)-Averantin. (1'S)-Averantin + NADP+ <=> Norsolorinic acid + NADPH + H+ (R10309, EC 1.1.1.349). Catalysed by norsolorinic acid ketoreductase: NCS54_00901400, NCS54_00908600, NCS54_00917600, NCS54_00932700.
  (1'S,5'S)-5'-Hydroxyaverantin <=> 5'-Oxoaverantin. (1'S,5'S)-5'-Hydroxyaverantin + NAD+ <=> 5'-Oxoaverantin + NADH + H+ (R10310, EC 1.1.1.352). Catalysed by 5'-hydroxyaverantin dehydrogenase: NCS54_00724100.
  (1'S,5'R)-5'-Hydroxyaverantin <=> 5'-Oxoaverantin. (1'S,5'R)-5'-Hydroxyaverantin + NAD+ <=> 5'-Oxoaverantin + NADH + H+ (R10311, EC 1.1.1.352). Catalysed by 5'-hydroxyaverantin dehydrogenase: NCS54_00724100.
  1'-Hydroxyversicolorone <=> Versiconal hemiacetal acetate. 1'-Hydroxyversicolorone + NADPH + H+ + Oxygen <=> Versiconal hemiacetal acetate + NADP+ + H2O (R10477). Catalysed by hydroxyversicolorone monooxygenase: NCS54_00819900.
  Versiconal hemiacetal acetate <=> Versiconal. Versiconal hemiacetal acetate + H2O <=> Versiconal + Acetate (R10401, EC 3.1.1.94). Catalysed by versiconal hemiacetal acetate esterase: NCS54_00871400.
  3-Oxo-OPC8-CoA <=> OPC6-CoA. OPC6-CoA + Acetyl-CoA <=> CoA + 3-Oxo-OPC8-CoA (R07891, EC 2.3.1.16). Catalysed by acetyl-CoA acyltransferase 1: NCS54_00295200, NCS54_00362600, NCS54_00748100, NCS54_00798400, NCS54_01231400.
  3-Oxo-OPC6-CoA <=> OPC4-CoA. OPC4-CoA + Acetyl-CoA <=> CoA + 3-Oxo-OPC6-CoA (R07895, EC 2.3.1.16). Catalysed by acetyl-CoA acyltransferase 1: NCS54_00295200, NCS54_00362600, NCS54_00748100, NCS54_00798400, NCS54_01231400.
  3-Oxo-OPC4-CoA <=> (+)-7-Isojasmonic acid CoA. (+)-7-Isojasmonic acid CoA + Acetyl-CoA <=> CoA + 3-Oxo-OPC4-CoA (R07899, EC 2.3.1.16). Catalysed by acetyl-CoA acyltransferase 1: NCS54_00295200, NCS54_00362600, NCS54_00748100, NCS54_00798400, NCS54_01231400.
  L-Phenylalanine <=> trans-Cinnamate. L-Phenylalanine <=> trans-Cinnamate + Ammonia (R00697, EC 4.3.1.24). Catalysed by phenylalanine ammonia-lyase: NCS54_00299300.
  4-Coumarate <=> p-Coumaroyl-CoA. ATP + 4-Coumarate + CoA <=> AMP + Diphosphate + p-Coumaroyl-CoA (R01616, EC 6.2.1.12). Catalysed by 4-coumarate--CoA ligase: NCS54_00714900, NCS54_01311500.
  trans-Anhydromevalonate 5-phosphate <=> Isopentenyl phosphate. trans-Anhydromevalonate 5-phosphate <=> Isopentenyl phosphate + CO2 (R12895, EC 4.1.1.126). Catalysed by flavin prenyltransferase: NCS54_00354600, NCS54_00475500, NCS54_00783700, NCS54_01378500.
  4-Hydroxybenzoate + all-trans-Polyprenyl diphosphate <=> 4-Hydroxy-3-polyprenylbenzoate. all-trans-Polyprenyl diphosphate + 4-Hydroxybenzoate <=> 4-Hydroxy-3-polyprenylbenzoate + Diphosphate (R05000, EC 2.5.1.39). Catalysed by 4-hydroxybenzoate polyprenyltransferase: NCS54_00671000.
  4-Hydroxy-3-polyprenylbenzoate <=> 2-Polyprenylphenol. 2-Polyprenylphenol + CO2 <=> 4-Hydroxy-3-polyprenylbenzoate (R04985, EC 4.1.1.98). Catalysed by flavin prenyltransferase: NCS54_00354600, NCS54_00475500, NCS54_00783700, NCS54_01378500.
  2-Methoxy-6-all-trans-polyprenyl-1,4-benzoquinol <=> 5-Methoxy-2-methyl-3-(all-trans-polyprenyl)benzene-1,4-diol. S-Adenosyl-L-methionine + 2-Methoxy-6-all-trans-polyprenyl-1,4-benzoquinol <=> S-Adenosyl-L-homocysteine + 5-Methoxy-2-methyl-3-(all-trans-polyprenyl)benzene-1,4-diol (R09737, EC 2.1.1.201). Catalysed by 2-methoxy-6-polyprenyl-1,4-benzoquinol methylase: NCS54_00307000.
  D-Fructose 6-phosphate <=> D-Mannose 6-phosphate. D-Mannose 6-phosphate <=> D-Fructose 6-phosphate (R00772, EC 5.3.1.8). Catalysed by mannose-6-phosphate isomerase: NCS54_00315600, NCS54_01078000.
  D-Mannose 6-phosphate <=> D-Mannose 1-phosphate (R01818, EC 5.4.2.8). Catalysed by phosphomannomutase: NCS54_00555300.
  D-Mannose 1-phosphate <=> GDP-mannose. GTP + D-Mannose 1-phosphate <=> Diphosphate + GDP-mannose (R00885, EC 2.7.7.13). Catalysed by mannose-1-phosphate guanylyltransferase: NCS54_00313900, NCS54_00394800.
  L-Methionine <=> S-Adenosyl-L-methionine. Orthophosphate + Diphosphate + S-Adenosyl-L-methionine <=> ATP + L-Methionine + H2O (R00177, EC 2.5.1.6). Catalysed by S-adenosylmethionine synthetase: NCS54_00108900.
  L-Aspartate 4-semialdehyde <=> (2S,4S)-4-Hydroxy-2,3,4,5-tetrahydrodipicolinate. L-Aspartate 4-semialdehyde + Pyruvate <=> (2S,4S)-4-Hydroxy-2,3,4,5-tetrahydrodipicolinate + H2O (R10147, EC 4.3.3.7). Catalysed by 4-hydroxy-tetrahydrodipicolinate synthase: NCS54_01457000.
  Phosphoenolpyruvate <=> 3-Phosphonopyruvate (R00661, EC 5.4.2.9). Catalysed by phosphoenolpyruvate phosphomutase: NCS54_01075000.
  L-Tryptophan <=> Tryptamine. L-Tryptophan <=> Tryptamine + CO2 (R00685, EC 4.1.1.105, 4.1.1.28). Catalysed by aromatic-L-amino-acid/L-tryptophan decarboxylase: NCS54_01275900, NCS54_01379200.
  Amylose <=> Starch (R02110, EC 2.4.1.18). Catalysed by 1,4-alpha-glucan branching enzyme: NCS54_01057400.
  Lycopene <=> gamma-Carotene (R05341, EC 5.5.1.19). Catalysed by 15-cis-phytoene synthase / lycopene beta-cyclase: NCS54_01343800.
  Chanoclavine-I <=> Chanoclavine-I aldehyde. Chanoclavine-I + NAD+ <=> Chanoclavine-I aldehyde + NADH + H+ (R10128, EC 1.1.1.332). Catalysed by chanoclavine-I dehydrogenase: NCS54_00718400.
  gamma-Carotene <=> beta-Carotene (R03824, EC 5.5.1.19). Catalysed by 15-cis-phytoene synthase / lycopene beta-cyclase: NCS54_01343800.
  L-Arogenate <=> L-Phenylalanine. L-Arogenate <=> L-Phenylalanine + H2O + CO2 (R00691, EC 4.2.1.51). Catalysed by prephenate dehydratase: NCS54_01043000.
  O-Acetyl-L-serine + Hydrogen sulfide <=> L-Cysteine. O-Acetyl-L-serine + Hydrogen sulfide <=> L-Cysteine + Acetate (R00897, EC 2.5.1.47). Catalysed by cysteine synthase: NCS54_00138100, NCS54_00584100; O-acetylhomoserine/O-acetylserine sulfhydrylase: NCS54_00041500, NCS54_00941900, NCS54_00976100.
  3-Dehydroshikimate <=> 3,4-Dihydroxybenzoate. 3-Dehydroshikimate <=> 3,4-Dihydroxybenzoate + H2O (R01627, EC 4.2.1.118). Catalysed by 3-dehydroshikimate dehydratase: NCS54_00213100, NCS54_00879700, NCS54_01290900.
  L-Histidine => Hercynine. L-Histidine + 3 S-Adenosyl-L-methionine + H+ <=> Hercynine + 3 S-Adenosyl-L-homocysteine (R01169, EC 2.1.1.44). Catalysed by L-histidine Nalpha-methyltransferase / hercynylcysteine S-oxide synthase: NCS54_01025400.
  24-Methylenecholesterol <=> 24-epi-Campesterol. 24-Methylenecholesterol + NADPH + H+ <=> 24-epi-Campesterol + NADP+ (R11096, EC 1.3.1.-). Catalysed by Delta24-sterol reductase: NCS54_01179200.
  trans,trans-Farnesyl diphosphate <=> ditrans,polycis-Polyprenyl diphosphate. trans,trans-Farnesyl diphosphate + n Isopentenyl diphosphate <=> ditrans,polycis-Polyprenyl diphosphate + n Diphosphate (R05556, EC 2.5.1.87). Catalysed by dehydrodolichyl diphosphate syntase complex subunit NUS1: NCS54_00061100.
  trans,trans-Farnesyl diphosphate <=> all-trans-Hexaprenyl diphosphate. trans,trans-Farnesyl diphosphate + 3 Isopentenyl diphosphate <=> all-trans-Hexaprenyl diphosphate + 3 Diphosphate (R09245, EC 2.5.1.83). Catalysed by hexaprenyl diphosphate synthase: NCS54_00645700.
  trans,trans-Farnesyl diphosphate <=> S-Farnesyl protein. trans,trans-Farnesyl diphosphate + Protein-cysteine <=> S-Farnesyl protein + Diphosphate (R09844, EC 2.5.1.58). Catalysed by protein farnesyltransferase subunit beta: NCS54_00394600; protein farnesyltransferase/geranylgeranyltransferase type-1 subunit alpha: NCS54_01178200.
  S-Farnesyl protein <=> Protein C-terminal S-farnesyl-L-cysteine. S-Farnesyl protein + H2O <=> Protein C-terminal S-farnesyl-L-cysteine + Peptide (R09845, EC 3.4.24.84). Catalysed by STE24 endopeptidase: NCS54_01176900; intramembrane prenyl-peptidase: NCS54_00848400.
  Protein C-terminal S-farnesyl-L-cysteine <=> Protein C-terminal S-farnesyl-L-cysteine methyl ester. S-Adenosyl-L-methionine + Protein C-terminal S-farnesyl-L-cysteine <=> S-Adenosyl-L-homocysteine + Protein C-terminal S-farnesyl-L-cysteine methyl ester (R04496, EC 2.1.1.100). Catalysed by protein-S-isoprenylcysteine O-methyltransferase: NCS54_00596000.
  Farnesylcysteine <=> 2-trans,6-trans-Farnesal. Farnesylcysteine + Oxygen + H2O <=> 2-trans,6-trans-Farnesal + L-Cysteine + Hydrogen peroxide (R09562, EC 1.8.3.5, 1.8.3.6). Catalysed by prenylcysteine oxidase / farnesylcysteine lyase: NCS54_00540700.
  Lanosterol <=> 4,4-Dimethyl-5alpha-cholesta-8,14,24-trien-3beta-ol. Lanosterol + 6 Reduced ferredoxin + 6 H+ + 3 Oxygen <=> 4,4-Dimethyl-5alpha-cholesta-8,14,24-trien-3beta-ol + Formate + 6 Oxidized ferredoxin + 4 H2O (R12323, EC 1.14.15.36). Catalysed by sterol 14alpha-demethylase: NCS54_00085400, NCS54_00743700.
  Zymosterol <=> 5alpha-Cholest-8-en-3beta-ol. Zymosterol + NADPH + H+ <=> 5alpha-Cholest-8-en-3beta-ol + NADP+ (R07498, EC 1.3.1.72). Catalysed by Delta24-sterol reductase: NCS54_01179200.
  Acetyl-CoA + Oxaloacetate <=> Citrate. ATP + Citrate + CoA <=> ADP + Orthophosphate + Acetyl-CoA + Oxaloacetate (R00352, EC 2.3.3.8). Catalysed by ATP citrate (pro-S)-lyase: NCS54_00539300.
  Acetyl-CoA <=> Malonyl-CoA. ATP + Acetyl-CoA + HCO3- <=> ADP + Orthophosphate + Malonyl-CoA (R00742, EC 6.4.1.2). Catalysed by acetyl-CoA carboxylase / biotin carboxylase 1: NCS54_00610800.
  Acetaldehyde <=> Acetate. Acetaldehyde + NAD+ + H2O <=> Acetate + NADH + H+ (R00710, EC 1.2.1.3). Catalysed by aldehyde dehydrogenase (NAD+): NCS54_00131300, NCS54_00167100, NCS54_00202000, NCS54_00354400, NCS54_00480100, NCS54_00718300, NCS54_00751900, NCS54_00765900, NCS54_00787000, NCS54_00805500, NCS54_00865300, NCS54_00960300, NCS54_01074100, NCS54_01205200, NCS54_01254500, NCS54_01509000.
  Acetate <=> Acetyl-CoA. ATP + Acetate + CoA <=> AMP + Diphosphate + Acetyl-CoA (R00235, EC 6.2.1.1). Catalysed by acetyl-CoA synthetase: NCS54_00008200, NCS54_00119800.
  Propanoyl-CoA + Acetyl-CoA <=> 2-Methylacetoacetyl-CoA. Propanoyl-CoA + Acetyl-CoA <=> CoA + 2-Methylacetoacetyl-CoA (R00927, EC 2.3.1.16). Catalysed by acetyl-CoA acyltransferase 1: NCS54_00295200, NCS54_00362600, NCS54_00748100, NCS54_00798400, NCS54_01231400.
  cis-beta-D-Glucosyl-2-hydroxycinnamate <=> cis-2-Hydroxycinnamate. cis-beta-D-Glucosyl-2-hydroxycinnamate + H2O <=> cis-2-Hydroxycinnamate + D-Glucose (R04998, EC 3.2.1.21). Catalysed by beta-glucosidase: NCS54_00356200, NCS54_00585600, NCS54_00911100, NCS54_01224100, NCS54_01452100; beta-glucosidase: NCS54_00155800, NCS54_00179400, NCS54_00344500, NCS54_00357100, NCS54_00372000, NCS54_00389400, NCS54_00449600, NCS54_00465900, NCS54_00467000, NCS54_00477400, NCS54_00606700, NCS54_00624600, NCS54_00752300, NCS54_00754000, NCS54_00756200, NCS54_00854800, NCS54_00867600, NCS54_00868900, NCS54_00882600, NCS54_00907100, NCS54_00909000, NCS54_00910900, NCS54_01063000, NCS54_01171700, NCS54_01194800, NCS54_01197100, NCS54_01216200, NCS54_01230300, NCS54_01308700, NCS54_01326400, NCS54_01332100, NCS54_01349700, NCS54_01354000, NCS54_01361500, NCS54_01367700, NCS54_01414000, NCS54_01458900.
  trans-Cinnamate <=> Cinnamoyl-CoA. ATP + trans-Cinnamate + CoA <=> AMP + Diphosphate + Cinnamoyl-CoA (R02255, EC 6.2.1.12). Catalysed by 4-coumarate--CoA ligase: NCS54_00714900, NCS54_01311500.
  Very-long-chain acyl-CoA + Malonyl-CoA <=> Very-long-chain 3-oxoacyl-CoA. Very-long-chain acyl-CoA + Malonyl-CoA <=> Very-long-chain 3-oxoacyl-CoA + CO2 + CoA (R10825, EC 2.3.1.199). Catalysed by fatty acid elongase 3: NCS54_01144800.
  Malonyl-CoA <=> Dodecanoyl-[acyl-carrier protein]. Malonyl-CoA + Acetyl-CoA <=> Dodecanoyl-[acyl-carrier protein] (R11671). Catalysed by 3-oxoacyl-[acyl-carrier protein] reductase: NCS54_00003100, NCS54_00781100, NCS54_01089300, NCS54_01233600, NCS54_01405800.
  4-Hydroxybenzoate + all-trans-Nonaprenyl diphosphate <=> 3-Nonaprenyl-4-hydroxybenzoate. all-trans-Nonaprenyl diphosphate + 4-Hydroxybenzoate <=> Diphosphate + 3-Nonaprenyl-4-hydroxybenzoate (R07273, EC 2.5.1.39). Catalysed by 4-hydroxybenzoate polyprenyltransferase: NCS54_00671000.
  L-Aspartate <=> Oxaloacetate. L-Aspartate + 2-Oxoglutarate <=> Oxaloacetate + L-Glutamate (R00355, EC 2.6.1.1). Catalysed by aspartate aminotransferase, cytoplasmic: NCS54_00257800, NCS54_01349000; aspartate aminotransferase, mitochondrial: NCS54_00669400.
  Oxaloacetate <=> Phosphoenolpyruvate. ATP + Oxaloacetate <=> ADP + Phosphoenolpyruvate + CO2 (R00341, EC 4.1.1.49). Catalysed by phosphoenolpyruvate carboxykinase (ATP): NCS54_00378400.
  Pyruvate <=> Phosphoenolpyruvate. ATP + Pyruvate + H2O <=> AMP + Phosphoenolpyruvate + Orthophosphate (R00199, EC 2.7.9.2). Catalysed by pyruvate, water dikinase: NCS54_01310600, NCS54_01491000.
  Pyruvate <=> Phosphoenolpyruvate. ATP + Pyruvate <=> ADP + Phosphoenolpyruvate (R00200, EC 2.7.1.40). Catalysed by pyruvate kinase: NCS54_01114900.
  Pyruvate <=> Acetyl-CoA. Pyruvate + CoA + NAD+ <=> Acetyl-CoA + CO2 + NADH + H+ (R00209, EC 1.2.1.104). Catalysed by pyruvate dehydrogenase E1 component subunit beta: NCS54_00444900; dihydrolipoyl dehydrogenase: NCS54_00511500; pyruvate dehydrogenase E2 component (dihydrolipoyllysine-residue acetyltransferase): NCS54_00807300.
  4-Coumarate <=> 4-Hydroxystyrene. 4-Coumarate <=> 4-Hydroxystyrene + CO2 (R02952, EC 4.1.1.102). Catalysed by flavin prenyltransferase: NCS54_00354600, NCS54_00475500, NCS54_00783700, NCS54_01378500.
  Caffeate <=> Caffeoyl-CoA. ATP + Caffeate + CoA <=> AMP + Diphosphate + Caffeoyl-CoA (R01943, EC 6.2.1.12). Catalysed by 4-coumarate--CoA ligase: NCS54_00714900, NCS54_01311500.
  Ferulate <=> Feruloyl-CoA. ATP + Ferulate + CoA <=> AMP + Diphosphate + Feruloyl-CoA (R02194, EC 6.2.1.12). Catalysed by 4-coumarate--CoA ligase: NCS54_00714900, NCS54_01311500.
  Sinapyl alcohol <=> Syringyl lignin (R03919, EC 1.11.1.21). Catalysed by catalase-peroxidase: NCS54_01358500, NCS54_01388100.
  Sinapate <=> Sinapoyl-CoA. ATP + Sinapate + CoA <=> AMP + Diphosphate + Sinapoyl-CoA (R02221, EC 6.2.1.12). Catalysed by 4-coumarate--CoA ligase: NCS54_00714900, NCS54_01311500.
  5-Hydroxyferulic acid <=> 5-Hydroxyferuloyl-CoA. 5-Hydroxyferulic acid + CoA + ATP <=> 5-Hydroxyferuloyl-CoA + AMP + Diphosphate (R06583, EC 6.2.1.12). Catalysed by 4-coumarate--CoA ligase: NCS54_00714900, NCS54_01311500.
  3,4-Dihydroxy-L-phenylalanine <=> Dopamine. 3,4-Dihydroxy-L-phenylalanine <=> Dopamine + CO2 (R02080, EC 4.1.1.28). Catalysed by aromatic-L-amino-acid/L-tryptophan decarboxylase: NCS54_01275900, NCS54_01379200.
  Dopamine <=> 3,4-Dihydroxyphenylacetaldehyde. Dopamine + H2O + Oxygen <=> 3,4-Dihydroxyphenylacetaldehyde + Ammonia + Hydrogen peroxide (R04300, EC 1.4.3.21, 1.4.3.4). Catalysed by monoamine oxidase: NCS54_00494900, NCS54_00755000; primary-amine oxidase: NCS54_00203600, NCS54_00330200, NCS54_00484700, NCS54_00860500, NCS54_00914400, NCS54_01073900, NCS54_01081200, NCS54_01300100, NCS54_01429500, NCS54_01495500.
  L-Tyrosine <=> 3,4-Dihydroxy-L-phenylalanine. L-Tyrosine + Oxygen <=> 3,4-Dihydroxy-L-phenylalanine + H2O (R00731, EC 1.14.18.1). Catalysed by tyrosinase: NCS54_00192800, NCS54_00297000, NCS54_00358600, NCS54_00637300, NCS54_01027200, NCS54_01252300, NCS54_01412000, NCS54_01437900.
  L-Tyrosine <=> 3-(4-Hydroxyphenyl)pyruvate. L-Tyrosine + 2-Oxoglutarate <=> 3-(4-Hydroxyphenyl)pyruvate + L-Glutamate (R00734, EC 2.6.1.1, 2.6.1.5, 2.6.1.57, 2.6.1.9). Catalysed by histidinol-phosphate aminotransferase: NCS54_00281400; aromatic amino acid aminotransferase I / 2-aminoadipate transaminase: NCS54_00056900, NCS54_00456400, NCS54_00907800, NCS54_01236800; aspartate aminotransferase, cytoplasmic: NCS54_00257800, NCS54_01349000; aspartate aminotransferase, mitochondrial: NCS54_00669400.
  L-Tyrosine <=> Tyramine. L-Tyrosine <=> Tyramine + CO2 (R00736, EC 4.1.1.28). Catalysed by aromatic-L-amino-acid/L-tryptophan decarboxylase: NCS54_01275900, NCS54_01379200.
  Tyramine <=> Dopamine. Tyramine + Oxygen + NADH + H+ <=> Dopamine + NAD+ + H2O (R02383, EC 1.14.18.1). Catalysed by tyrosinase: NCS54_00192800, NCS54_00297000, NCS54_00358600, NCS54_00637300, NCS54_01027200, NCS54_01252300, NCS54_01412000, NCS54_01437900.
  Coniferyl alcohol <=> Guaiacyl lignin (R02596, EC 1.11.1.21). Catalysed by catalase-peroxidase: NCS54_01358500, NCS54_01388100.
  4-Coumaryl alcohol <=> p-Hydroxyphenyl lignin (R04007, EC 1.11.1.21). Catalysed by catalase-peroxidase: NCS54_01358500, NCS54_01388100.
  Geranylgeranyl diphosphate <=> all-trans-Hexaprenyl diphosphate. Geranylgeranyl diphosphate + 2 Isopentenyl diphosphate <=> all-trans-Hexaprenyl diphosphate + 2 Diphosphate (R09246, EC 2.5.1.82). Catalysed by hexaprenyl diphosphate synthase: NCS54_00645700.
  Dimethylallyl diphosphate <=> tRNA containing 6-isopentenyladenosine. Dimethylallyl diphosphate + tRNA adenine <=> Diphosphate + tRNA containing 6-isopentenyladenosine (R01122, EC 2.5.1.75). Catalysed by tRNA dimethylallyltransferase: NCS54_01005500.
  Menaquinone <=> Menaquinol. Menaquinone + H+ + NADH <=> Menaquinol + NAD+ (R02964, EC 1.6.5.2). Catalysed by NAD(P)H dehydrogenase (quinone): NCS54_00043300.
  Phylloquinol <=> Phylloquinone. Phylloquinone + NADH + H+ <=> Phylloquinol + NAD+ (R03816, EC 1.6.5.2). Catalysed by NAD(P)H dehydrogenase (quinone): NCS54_00043300.
  L-Glutamate <=> 2-Oxoglutarate. 2 L-Glutamate + NAD+ <=> L-Glutamine + 2-Oxoglutarate + NADH + H+ (R00093, EC 1.4.1.14). Catalysed by glutamate synthase (NADH): NCS54_00040100.
  2-Oxoglutarate <=> (R)-2-Hydroxybutane-1,2,4-tricarboxylate. Acetyl-CoA + H2O + 2-Oxoglutarate <=> (R)-2-Hydroxybutane-1,2,4-tricarboxylate + CoA (R00271, EC 2.3.3.14). Catalysed by homocitrate synthase: NCS54_00169600, NCS54_00936300.
  (R)-2-Hydroxybutane-1,2,4-tricarboxylate <=> (Z)-But-1-ene-1,2,4-tricarboxylate. (R)-2-Hydroxybutane-1,2,4-tricarboxylate <=> (Z)-But-1-ene-1,2,4-tricarboxylate + H2O (R03444, EC 4.2.1.-). Catalysed by homoaconitase: NCS54_00699400.
  2-Oxoglutarate <=> Succinyl-CoA. 2-Oxoglutarate + CoA + NAD+ <=> Succinyl-CoA + CO2 + NADH + H+ (R08549, EC 1.2.1.105). Catalysed by 2-oxoglutarate dehydrogenase E1 component: NCS54_00644500, NCS54_01056900; dihydrolipoyl dehydrogenase: NCS54_00511500; 2-oxoglutarate dehydrogenase E2 component (dihydrolipoamide succinyltransferase): NCS54_00509000, NCS54_00644600.
  L-Glutamate <=> L-Glutamyl 5-phosphate. ATP + L-Glutamate <=> ADP + L-Glutamyl 5-phosphate (R00239, EC 2.7.2.11). Catalysed by glutamate 5-kinase: NCS54_00572700.
  L-Glutamate <=> N-Acetyl-L-glutamate. Acetyl-CoA + L-Glutamate <=> CoA + N-Acetyl-L-glutamate (R00259, EC 2.3.1.1). Catalysed by amino-acid N-acetyltransferase: NCS54_01267400; glutamate N-acetyltransferase / amino-acid N-acetyltransferase: NCS54_01154000.
  Uroporphyrinogen I <=> Coproporphyrinogen I. Uroporphyrinogen I <=> Coproporphyrinogen I + 4 CO2 (R04972, EC 4.1.1.37). Catalysed by uroporphyrinogen decarboxylase: NCS54_00048800.
  Coproporphyrinogen III <=> Coproporphyrin III. Coproporphyrinogen III + 3 Oxygen <=> Coproporphyrin III + 3 Hydrogen peroxide (R04178, EC 1.3.3.15). Catalysed by protoporphyrinogen/coproporphyrinogen III oxidase: NCS54_00057300.
  Heme <=> Heme O. Heme + H2O + trans,trans-Farnesyl diphosphate <=> Heme O + Diphosphate (R07411, EC 2.5.1.141). Catalysed by heme o synthase: NCS54_01112200.
  Heme O <=> Heme A. Heme O + H2O + 2 Acceptor <=> Heme A + 2 Reduced acceptor (R07412, EC 1.17.99.9). Catalysed by heme a synthase: NCS54_00393500.
  3-Phospho-D-glycerate <=> 3-Phosphonooxypyruvate. 3-Phospho-D-glycerate + NAD+ <=> 3-Phosphonooxypyruvate + NADH + H+ (R01513, EC 1.1.1.95). Catalysed by D-3-phosphoglycerate dehydrogenase / 2-oxoglutarate reductase: NCS54_00293100, NCS54_01120800.
  L-Serine <=> Pyruvate. L-Serine <=> Pyruvate + Ammonia (R00220, EC 4.3.1.17, 4.3.1.19). Catalysed by threonine dehydratase: NCS54_00162000, NCS54_00708400, NCS54_01296200; L-serine/L-threonine ammonia-lyase: NCS54_00372900, NCS54_01136100.
  L-Serine <=> O-Phospho-L-serine. O-Phospho-L-serine + H2O <=> L-Serine + Orthophosphate (R00582, EC 3.1.3.3). Catalysed by phosphoserine phosphatase: NCS54_00415300.
  O-Phospho-L-serine <=> 3-Phosphonooxypyruvate. O-Phospho-L-serine + 2-Oxoglutarate <=> 3-Phosphonooxypyruvate + L-Glutamate (R04173, EC 2.6.1.52). Catalysed by phosphoserine aminotransferase: NCS54_01170800.
  L-Serine <=> L-Cysteine. L-Serine + Hydrogen sulfide <=> L-Cysteine + H2O (R00891, EC 4.2.1.22). Catalysed by cystathionine beta-synthase: NCS54_00614000, NCS54_01412400.
  L-Serine <=> L-Cystathionine. L-Serine + L-Homocysteine <=> L-Cystathionine + H2O (R01290, EC 4.2.1.22). Catalysed by cystathionine beta-synthase: NCS54_00614000, NCS54_01412400.
  L-Cystathionine <=> L-Cysteine. L-Cystathionine + H2O <=> L-Cysteine + Ammonia + 2-Oxobutanoate (R01001, EC 4.4.1.1). Catalysed by cystathionine gamma-lyase: NCS54_00067800.
  2-Oxo-5-methylthiopentanoic acid <=> Homomethionine. 2-Oxo-5-methylthiopentanoic acid + L-Amino acid <=> Homomethionine + 2-Oxo acid (R08622, EC 2.6.1.-). Catalysed by branched-chain amino acid aminotransferase: NCS54_00177500, NCS54_00210100, NCS54_00296000, NCS54_00912500, NCS54_00914900, NCS54_00921100, NCS54_01084200, NCS54_01209400, NCS54_01232700.
  L-Homocysteine <=> L-Methionine. 5-Methyltetrahydropteroyltri-L-glutamate + L-Homocysteine <=> Tetrahydropteroyltri-L-glutamate + L-Methionine (R04405, EC 2.1.1.14). Catalysed by 5-methyltetrahydropteroyltriglutamate--homocysteine methyltransferase: NCS54_00658500.
  L-Homocysteine <=> L-Methionine. S-Methyl-L-methionine + L-Homocysteine <=> 2 L-Methionine (R11063, EC 2.1.1.10). Catalysed by homocysteine S-methyltransferase: NCS54_00731000.
  D-Glycerate <=> 2-Phospho-D-glycerate. D-Glycerate + ATP <=> 2-Phospho-D-glycerate + ADP (R08572, EC 2.7.1.165). Catalysed by glycerate 2-kinase: NCS54_00862900.
  2-Phospho-D-glycerate <=> Phosphoenolpyruvate. 2-Phospho-D-glycerate <=> Phosphoenolpyruvate + H2O (R00658, EC 4.2.1.11). Catalysed by enolase 1/2/3: NCS54_00050400, NCS54_00183000.
  2-Phospho-D-glycerate <=> 3-Phospho-D-glycerate (R01518, EC 5.4.2.12). Catalysed by 2,3-bisphosphoglycerate-independent phosphoglycerate mutase: NCS54_00540900.
  Ammonia <=> L-Glutamine. L-Glutamine + H2O <=> L-Glutamate + Ammonia (R00256, EC 6.3.5.5). Catalysed by carbamoyl-phosphate synthase large subunit: NCS54_00063900; carbamoyl-phosphate synthase small subunit: NCS54_00271200; carbamoyl-phosphate synthase / aspartate carbamoyltransferase: NCS54_00281200.
  L-Proline <=> (S)-1-Pyrroline-5-carboxylate. L-Proline + NAD+ <=> (S)-1-Pyrroline-5-carboxylate + NADH + H+ (R01248, EC 1.5.1.2). Catalysed by pyrroline-5-carboxylate reductase: NCS54_00587600, NCS54_00757900, NCS54_00766000, NCS54_00933200, NCS54_01255700, NCS54_01344900.
  L-Proline <=> (S)-1-Pyrroline-5-carboxylate. L-Proline + NADP+ <=> (S)-1-Pyrroline-5-carboxylate + NADPH + H+ (R01251, EC 1.5.1.2). Catalysed by pyrroline-5-carboxylate reductase: NCS54_00587600, NCS54_00757900, NCS54_00766000, NCS54_00933200, NCS54_01255700, NCS54_01344900.
  L-Proline <=> (S)-1-Pyrroline-5-carboxylate. L-Proline + Quinone <=> (S)-1-Pyrroline-5-carboxylate + Hydroquinone (R01253, EC 1.5.5.2). Catalysed by proline dehydrogenase: NCS54_00509200.
  ATP + Glycerol <=> ADP + sn-Glycerol 3-phosphate (R00847, EC 2.7.1.30). Catalysed by glycerol kinase: NCS54_00412900, NCS54_00463700.
  Links sn-Glycerol 3-phosphate and Glycerol. sn-Glycerol 3-phosphate + H2O <=> Glycerol + Orthophosphate (R00841, EC 3.1.3.21). Catalysed by glycerol-1-phosphatase: NCS54_00553500, NCS54_01375400.
  ATP + Glycerone <=> ADP + Glycerone phosphate (R01011, EC 2.7.1.29). Catalysed by triose/dihydroxyacetone kinase / FAD-AMP lyase (cyclizing): NCS54_00864000, NCS54_01150900, NCS54_01503900.
  ADP <=> ATP. ATP + H2O <=> ADP + Orthophosphate (R00086, EC 3.6.1.5). Catalysed by Golgi apyrase: NCS54_00795000.
  Links 1-Acylglycerol and Glycerol. 1-Acylglycerol + H2O <=> Glycerol + Fatty acid (R01351, EC 3.1.1.23). Catalysed by acylglycerol lipase: NCS54_00820300, NCS54_01261600.
  Links D-Glyceraldehyde and D-Glycerate. D-Glyceraldehyde + NAD+ + H2O <=> D-Glycerate + NADH + H+ (R01752, EC 1.2.1.3). Catalysed by aldehyde dehydrogenase (NAD+): NCS54_00131300, NCS54_00167100, NCS54_00202000, NCS54_00354400, NCS54_00480100, NCS54_00718300, NCS54_00751900, NCS54_00765900, NCS54_00787000, NCS54_00805500, NCS54_00865300, NCS54_00960300, NCS54_01074100, NCS54_01205200, NCS54_01254500, NCS54_01509000.
  Links Glycerol and Glycerone. Glycerol + NADP+ <=> Glycerone + NADPH + H+ (R01039, EC 1.1.1.156). Catalysed by glycerol 2-dehydrogenase (NADP+): NCS54_00870500.
  Links Triacylglycerol and 1,2-Diacyl-sn-glycerol. Triacylglycerol + H2O <=> 1,2-Diacyl-sn-glycerol + Fatty acid (R02250, EC 3.1.1.3). Catalysed by triacylglycerol lipase: NCS54_00678100; TAG lipase / steryl ester hydrolase / phospholipase A2 / LPA acyltransferase: NCS54_01110600; TAG lipase / lysophosphatidylethanolamine acyltransferase: NCS54_00099100; lipase ATG15: NCS54_00844700.
  1,2-Diacyl-sn-glycerol <=> Phosphatidate. Phosphatidate + H2O <=> 1,2-Diacyl-sn-glycerol + Orthophosphate (R02239, EC 3.1.3.4). Catalysed by phosphatidate phosphatase LPIN: NCS54_00142400; diacylglycerol diphosphate phosphatase / phosphatidate phosphatase: NCS54_00311700, NCS54_01248900.
  CDP-diacylglycerol <=> Phosphatidylserine. CDP-diacylglycerol + L-Serine <=> CMP + Phosphatidylserine (R01800, EC 2.7.8.8). Catalysed by CDP-diacylglycerol---serine O-phosphatidyltransferase: NCS54_00514900.
  Phosphatidylserine <=> Phosphatidylethanolamine. Phosphatidylserine <=> Phosphatidylethanolamine + CO2 (R02055, EC 4.1.1.65). Catalysed by phosphatidylserine decarboxylase: NCS54_00205400, NCS54_00679500, NCS54_01210400, NCS54_01251300, NCS54_01259800.
  Phosphatidylethanolamine <=> Phosphatidate. Phosphatidylethanolamine + H2O <=> Ethanolamine + Phosphatidate (R02051, EC 3.1.4.4). Catalysed by phospholipase D1/2: NCS54_01271600.
  Phosphatidate <=> CDP-diacylglycerol. CTP + Phosphatidate <=> Diphosphate + CDP-diacylglycerol (R01799, EC 2.7.7.41). Catalysed by phosphatidate cytidylyltransferase: NCS54_00798900.
  Phosphatidylcholine <=> Phosphatidate. Phosphatidylcholine + H2O <=> Phosphatidate + Choline (R01310, EC 3.1.4.4). Catalysed by phospholipase D1/2: NCS54_01271600.
  Phosphatidate <=> 1-Acyl-sn-glycerol 3-phosphate. Phosphatidate + CoA <=> 1-Acyl-sn-glycerol 3-phosphate + Acyl-CoA (R02241, EC 2.3.1.51). Catalysed by lysophosphatidate acyltransferase: NCS54_00601300; lysophospholipid acyltransferase: NCS54_00848600; TAG lipase / steryl ester hydrolase / phospholipase A2 / LPA acyltransferase: NCS54_01110600; 1-acylglycerol-3-phosphate O-acyltransferase: NCS54_01242900.
  Phosphatidylcholine <=> 1,2-Diacyl-sn-glycerol. Phosphatidylcholine + H2O <=> 1,2-Diacyl-sn-glycerol + Choline phosphate (R01312, EC 3.1.4.3). Catalysed by phospholipase C: NCS54_01394600.
  Links 1,2-Diacyl-sn-glycerol and Triacylglycerol. Phospholipid + 1,2-Diacyl-sn-glycerol <=> Lysophospholipid + Triacylglycerol (R05333, EC 2.3.1.158). Catalysed by phospholipid:diacylglycerol acyltransferase: NCS54_00514400.
  Links Triacylglycerol and 1,2-Diacyl-sn-glycerol. Triacylglycerol + CoA <=> 1,2-Diacyl-sn-glycerol + Acyl-CoA (R02251, EC 2.3.1.20). Catalysed by diacylglycerol O-acyltransferase 1: NCS54_00596100.
  1,2-Diacyl-sn-glycerol <=> Phosphatidate. CTP + 1,2-Diacyl-sn-glycerol <=> CDP + Phosphatidate (R09944, EC 2.7.1.174). Catalysed by diacylglycerol kinase (CTP): NCS54_00650300.
  Phosphatidylcholine <=> (9Z,12Z,15Z)-Octadecatrienoic acid. Phosphatidylcholine + H2O <=> 1-Acyl-sn-glycero-3-phosphocholine + (9Z,12Z,15Z)-Octadecatrienoic acid (R07859, EC 3.1.1.4). Catalysed by TAG lipase / steryl ester hydrolase / phospholipase A2 / LPA acyltransferase: NCS54_01110600; cytosolic phospholipase A2: NCS54_01270700, NCS54_01445900.
  Phosphatidylethanolamine <=> 1,2-Diacyl-sn-glycerol. Phosphatidylethanolamine + H2O <=> 1,2-Diacyl-sn-glycerol + Ethanolamine phosphate (R02052, EC 3.1.4.3). Catalysed by phospholipase C: NCS54_01394600.
  Phosphatidylethanolamine <=> Phosphatidyl-N-methylethanolamine. S-Adenosyl-L-methionine + Phosphatidylethanolamine <=> S-Adenosyl-L-homocysteine + Phosphatidyl-N-methylethanolamine (R02056, EC 2.1.1.17). Catalysed by phosphatidylethanolamine/phosphatidyl-N-methylethanolamine N-methyltransferase: NCS54_00389800; phosphatidylethanolamine N-methyltransferase: NCS54_00253300.
  Phosphatidyl-N-methylethanolamine <=> Phosphatidyl-N-dimethylethanolamine. S-Adenosyl-L-methionine + Phosphatidyl-N-methylethanolamine <=> S-Adenosyl-L-homocysteine + Phosphatidyl-N-dimethylethanolamine (R03424, EC 2.1.1.71). Catalysed by phosphatidylethanolamine/phosphatidyl-N-methylethanolamine N-methyltransferase: NCS54_00389800.
  Phosphatidyl-N-dimethylethanolamine <=> Phosphatidylcholine. S-Adenosyl-L-methionine + Phosphatidyl-N-dimethylethanolamine <=> S-Adenosyl-L-homocysteine + Phosphatidylcholine (R01320, EC 2.1.1.71). Catalysed by phosphatidylethanolamine/phosphatidyl-N-methylethanolamine N-methyltransferase: NCS54_00389800.
  Phosphatidylethanolamine <=> 1,2-Diacyl-sn-glycerol. CDP-ethanolamine + 1,2-Diacyl-sn-glycerol <=> CMP + Phosphatidylethanolamine (R02057, EC 2.7.8.1). Catalysed by ethanolaminephosphotransferase: NCS54_00168700, NCS54_00408300.
  ADP <=> ATP. ATP + NDP <=> ADP + Nucleoside triphosphate (R00331, EC 2.7.4.6). Catalysed by nucleoside-diphosphate kinase: NCS54_01168200.
  L-Ornithine <=> L-Glutamate 5-semialdehyde. L-Ornithine + 2-Oxoglutarate <=> L-Glutamate 5-semialdehyde + L-Glutamate (R00667, EC 2.6.1.13). Catalysed by ornithine--oxo-acid transaminase: NCS54_00264000, NCS54_00894800, NCS54_01036400, NCS54_01377700, NCS54_01454500.
  L-Glutamate 5-semialdehyde <=> L-Glutamyl 5-phosphate. L-Glutamate 5-semialdehyde + Orthophosphate + NADP+ <=> L-Glutamyl 5-phosphate + NADPH + H+ (R03313, EC 1.2.1.41). Catalysed by glutamate-5-semialdehyde dehydrogenase: NCS54_00708200.
  L-Ornithine <=> Putrescine. L-Ornithine <=> Putrescine + CO2 (R00670, EC 4.1.1.17). Catalysed by ornithine decarboxylase: NCS54_01177200.
  N-Methylputrescine <=> 1-Methylpyrrolinium. N-Methylputrescine + Oxygen + H+ <=> 1-Methylpyrrolinium + Hydrogen peroxide + Ammonia (R04027, EC 1.4.3.21). Catalysed by primary-amine oxidase: NCS54_00203600, NCS54_00330200, NCS54_00484700, NCS54_00860500, NCS54_00914400, NCS54_01073900, NCS54_01081200, NCS54_01300100, NCS54_01429500, NCS54_01495500.
  S-Adenosylmethioninamine + Putrescine <=> Spermidine. S-Adenosylmethioninamine + Putrescine <=> 5'-Methylthioadenosine + Spermidine (R01920, EC 2.5.1.16). Catalysed by spermidine synthase: NCS54_00682800.
  sn-Glycerol 3-phosphate <=> Glycerone phosphate. sn-Glycerol 3-phosphate + NAD+ <=> Glycerone phosphate + NADH + H+ (R00842, EC 1.1.1.8). Catalysed by glycerol-3-phosphate dehydrogenase (NAD+): NCS54_00226200.
  sn-Glycerol 3-phosphate <=> Glycerone phosphate. sn-Glycerol 3-phosphate + FAD <=> Glycerone phosphate + FADH2 (R00848, EC 1.1.5.3). Catalysed by glycerol-3-phosphate dehydrogenase: NCS54_00463900, NCS54_01056000.
  sn-Glycerol 3-phosphate <=> 1-Acyl-sn-glycerol 3-phosphate. sn-Glycerol 3-phosphate + Acyl-CoA <=> 1-Acyl-sn-glycerol 3-phosphate + CoA (R00851, EC 2.3.1.15). Catalysed by glycerol-3-phosphate O-acyltransferase / dihydroxyacetone phosphate acyltransferase: NCS54_00394100.
  D-Ribulose 5-phosphate <=> D-Xylulose 5-phosphate (R01529, EC 5.1.3.1). Catalysed by ribulose-phosphate 3-epimerase: NCS54_00092000.
